Phenylalanine, tyrosine and tryptophan biosynthesis in Nocardia cyriacigeorgica (strain GUH-2)
Subsystem of Path2Models BMID000000141036, a genome-scale metabolic model of Nocardia cyriacigeorgica (strain GUH-2). It holds 30 reactions and 22 genes.
The model assigns no subsystems; reactions are grouped by the KEGG pathway of their KEGG reaction, so a group may be only a fragment of its pathway. Arrows are two-way because the pipeline did not curate directions.

1. L-serine hydro-lyase [adding 1-C-(indol-3-yl)glycerol 3-phosphate; L-tryptophan and glyceraldehyde-3-phosphate-forming], EC 4.2.1.20
   H2O + D-glyceraldehyde 3-phosphate + L-tryptophan zwitterion ⇌ L-serine + (1S,2R)-1-C-(indol-3-yl)glycerol 3-phosphate(2-)  (intracellular)
   Genes: NOCYR_2021 or NOCYR_2022

2. (1S,2R)-1-C-(indol-3-yl)glycerol 3-phosphate D-glyceraldehyde-3-phosphate-lyase, EC 4.1.2.8, 4.2.1.20
   indole + D-glyceraldehyde 3-phosphate ⇌ (1S,2R)-1-C-(indol-3-yl)glycerol 3-phosphate(2-)  (intracellular)
   Genes: NOCYR_2022

3. 1-(2-Carboxyphenylamino)-1-deoxy-D-ribulose-5-phosphate carboxy-lyase(cyclizing), EC 4.1.1.48
   H(+) + 1-(2-carboxylatophenylamino)-1-deoxy-D-ribulose 5-phosphate(3-) ⇌ CO(2) + H2O + (1S,2R)-1-C-(indol-3-yl)glycerol 3-phosphate(2-)  (intracellular)
   Genes: NOCYR_2020

4. prephenate hydro-lyase (decarboxylating; phenylpyruvate-forming), EC 1.3.1.12, 4.2.1.51, 4.2.1.91
   H(+) + prephenate ⇌ CO(2) + H2O + keto-phenylpyruvate  (intracellular)
   Genes: NOCYR_0097

5. L-arogenate hydro-lyase (decarboxylating; L-phenylalanine-forming), EC 4.2.1.51, 4.2.1.91
   H(+) + L-arogenate(1-) ⇌ CO(2) + H2O + L-phenylalanine  (intracellular)
   Genes: NOCYR_0097

6. Prephenate:NAD+ oxidoreductase(decarboxylating), EC 1.3.1.12, 1.3.1.43, 1.3.1.52
   prephenate + NAD(+) ⇌ NADH(2-) + CO(2) + 3-(4-hydroxyphenyl)pyruvate  (intracellular)
   Genes: NOCYR_0212

7. L-tyrosine:2-oxoglutarate aminotransferase, EC 2.6.1.1, 2.6.1.5, 2.6.1.57, 2.6.1.9
   2-oxoglutarate + L-tyrosine zwitterion ⇌ 3-(4-hydroxyphenyl)pyruvate + L-glutamate  (intracellular)
   Genes: NOCYR_0184 or NOCYR_1683 or NOCYR_2001 or NOCYR_5382

8. Prephenate:NADP+ oxidoreductase(decarboxylating), EC 1.3.1.13, 1.3.1.43
   CO(2) + 3-(4-hydroxyphenyl)pyruvate + NADPH ⇌ NADP(+) + prephenate  (intracellular)
   Genes: NOCYR_0212

9. Shikimate:NADP+ 3-oxidoreductase, EC 1.1.1.25, 1.1.1.282
   H(+) + NADPH + 3-Dehydroshikimate ⇌ NADP(+) + shikimate  (intracellular)
   Genes: NOCYR_3536

10. ATP:shikimate 3-phosphotransferase, EC 2.7.1.71
   H(+) + 3-phosphoshikimate + ADP ⇌ ATP + shikimate  (intracellular)
   Genes: NOCYR_3532

11. Shikimate:pyrroloquinoline-quinone 3-oxidoreductase, EC 1.1.5.8, 1.1.99.25
   3-Dehydroshikimate + pyrroloquinoline quinol(3-) ⇌ pyrroloquinoline quinone + shikimate  (intracellular)
   Genes: NOCYR_3536

12. shikimate:NAD+ 3-oxidoreductase, EC 1.1.1.-, 1.1.1.25, 1.1.1.282
   H(+) + NADH(2-) + 3-Dehydroshikimate ⇌ shikimate + NAD(+)  (intracellular)
   Genes: NOCYR_3536

13. L-phenylalanine:NAD+ oxidoreductase (deaminating), EC 1.4.1.20, 1.4.1.9
   H2O + NAD(+) + L-phenylalanine ⇌ H(+) + NADH(2-) + NH4(+) + keto-phenylpyruvate  (intracellular)
   Genes: NOCYR_0184 or NOCYR_1683 or NOCYR_2001 or NOCYR_5382

14. chorismate pyruvate-lyase (amino-accepting; anthranilate-forming), EC 4.1.3.27
   H(+) + anthranilate + H2O + pyruvate ⇌ NH4(+) + chorismate(2-)  (intracellular)
   Genes: NOCYR_2018

15. 5-O-(1-Carboxyvinyl)-3-phosphoshikimate phosphate-lyase (chorismate-forming), EC 4.2.3.5
   chorismate(2-) + phosphate ⇌ 5-O-(1-carboxylatovinyl)-3-phosphonatoshikimate  (intracellular)
   Genes: NOCYR_3531

16. Phosphoenolpyruvate:3-phosphoshikimate 5-O-(1-carboxyvinyl)-transferase, EC 2.5.1.19
   3-phosphoshikimate + phosphoenolpyruvate ⇌ 5-O-(1-carboxylatovinyl)-3-phosphonatoshikimate + phosphate  (intracellular)
   Genes: NOCYR_4320

17. Chorismate pyruvate-lyase (amino-accepting), EC 4.1.3.27
   H(+) + anthranilate + pyruvate + L-glutamate ⇌ chorismate(2-) + L-glutamine zwitterion  (intracellular)
   Genes: NOCYR_2018

18. Chorismate pyruvatemutase, EC 5.4.99.5
   chorismate(2-) ⇌ prephenate  (intracellular)
   Genes: NOCYR_4766

19. L-Phenylalanine:oxygen oxidoreductase (deaminating), EC 1.4.3.2
   H2O + dioxygen + L-phenylalanine ⇌ NH4(+) + keto-phenylpyruvate + hydrogen peroxide  (intracellular)
   Genes: NOCYR_0184 or NOCYR_1683 or NOCYR_2001 or NOCYR_5382

20. L-Tyrosine:oxygen oxidoreductase (deaminating), EC 1.4.3.2
   H(+) + H2O + dioxygen + L-tyrosine zwitterion ⇌ H(+) + NH4(+) + 3-(4-hydroxyphenyl)pyruvate + hydrogen peroxide  (intracellular)
   Genes: NOCYR_0184 or NOCYR_1683 or NOCYR_2001 or NOCYR_5382

21. L-tyrosine:pyruvate aminotransferase, EC 2.6.1.58
   pyruvate + L-tyrosine zwitterion ⇌ 3-(4-hydroxyphenyl)pyruvate + L-alanine zwitterion  (intracellular)
   Genes: NOCYR_0184 or NOCYR_1683 or NOCYR_2001 or NOCYR_5382

22. L-phenylalanine:pyruvate aminotransferase, EC 2.6.1.58
   pyruvate + L-phenylalanine ⇌ keto-phenylpyruvate + L-alanine zwitterion  (intracellular)
   Genes: NOCYR_0184 or NOCYR_1683 or NOCYR_2001 or NOCYR_5382

23. L-Phenylalanine:2-oxoglutarate aminotransferase, EC 2.6.1.1, 2.6.1.24, 2.6.1.42, 2.6.1.5, 2.6.1.57, 2.6.1.58, 2.6.1.60, 2.6.1.7, 2.6.1.9
   2-oxoglutarate + L-phenylalanine ⇌ keto-phenylpyruvate + L-glutamate  (intracellular)
   Genes: NOCYR_0184 or NOCYR_1683 or NOCYR_2001 or NOCYR_5382

24. L-Phenylalanine,tetrahydrobiopterin:oxygen oxidoreductase (4-hydroxylating), EC 1.14.16.1
   5,6,7,8-tetrahydrobiopterin + dioxygen + L-phenylalanine ⇌ H2O + D-erythro-7,8-dihydrobiopterin + L-tyrosine zwitterion  (intracellular)
   Genes: NOCYR_1007

25. L-serine hydro-lyase (adding indole; L-tryptophan-forming), EC 4.2.1.122, 4.2.1.20
   H2O + L-tryptophan zwitterion ⇌ indole + L-serine  (intracellular)
   Genes: NOCYR_2021 or NOCYR_2022

26. Phosphoenolpyruvate:D-erythrose-4-phosphate C-(1-carboxyvinyl)transferase (phosphate hydrolysing, 2-carboxy-2-oxoethyl-forming), EC 2.5.1.54, 4.1.2.15
   H2O + D-erythrose 4-phosphate(2-) + phosphoenolpyruvate ⇌ 7-phospho-2-dehydro-3-deoxy-D-arabino-heptonate + phosphate  (intracellular)
   Genes: NOCYR_0629 or NOCYR_1847

27. 2-Dehydro-3-deoxy-D-arabino-heptonate 7-phosphate phosphate-lyase (cyclyzing), EC 4.2.3.4, 4.6.1.3
   (-)-3-dehydroquinate + phosphate ⇌ 7-phospho-2-dehydro-3-deoxy-D-arabino-heptonate  (intracellular)
   Genes: NOCYR_3533

28. N-(5-Phospho-D-ribosyl)anthranilate:pyrophosphate phosphoribosyl-transferase, EC 2.4.2.18
   anthranilate + 5-phosphoribosyl diphosphate ⇌ diphosphate(3-) + N-(5-phosphonato-beta-D-ribosyl)anthranilate  (intracellular)
   Genes: NOCYR_1841

29. N-(5-Phospho-beta-D-ribosyl)anthranilate ketol-isomerase, EC 5.3.1.24
   N-(5-phosphonato-beta-D-ribosyl)anthranilate ⇌ 1-(2-carboxylatophenylamino)-1-deoxy-D-ribulose 5-phosphate(3-)  (intracellular)
   Genes: NOCYR_2008

30. 3-Dehydroquinate hydro-lyase, EC 4.2.1.10
   H2O + 3-Dehydroshikimate ⇌ (-)-3-dehydroquinate  (intracellular)
   Genes: NOCYR_5363